Fructose and mannose metabolism - Francisella tularensis subsp. holarctica VT68
KEGG pathway ftv00051
Organism: Francisella tularensis subsp. holarctica VT68 (Prokaryotes > Bacteria > other Gammaproteobacteria > Francisella)
Genes are placed on KEGG's reference pathway by orthology. The organism may not use every step.
Class: Metabolism > Carbohydrate metabolism

## GDP-Man biosynthesis, Fru-6P => GDP-Man (module M01000, complete in this genome)
Step 1: D-Fructose 6-phosphate <=> D-Mannose 6-phosphate. D-Mannose 6-phosphate <=> D-Fructose 6-phosphate (R00772, EC 5.3.1.8). Catalysed by mannose-6-phosphate isomerase: CH67_672.
Step 2: D-Mannose 6-phosphate <=> D-Mannose 1-phosphate (R01818, EC 5.4.2.8). Catalysed by phosphomannomutase: CH67_923.
Step 3: D-Mannose 1-phosphate => GDP-mannose. GTP + D-Mannose 1-phosphate <=> Diphosphate + GDP-mannose (R00885, EC 2.7.7.13). Catalysed by mannose-1-phosphate guanylyltransferase: CH67_922.

## Further reactions
- D-Fructose => D-Fructose 6-phosphate. ATP + D-Fructose <=> ADP + D-Fructose 6-phosphate (R00760, EC 2.7.1.4). Catalysed by fructokinase: CH67_1889.
- D-Fructose 1,6-bisphosphate => D-Fructose 6-phosphate. D-Fructose 1,6-bisphosphate + H2O <=> D-Fructose 6-phosphate + Orthophosphate (R00762, EC 3.1.3.11). Catalysed by fructose-1,6-bisphosphatase II: glpX (CH67_2108).
- D-Fructose 1,6-bisphosphate <=> D-Glyceraldehyde 3-phosphate. D-Fructose 1,6-bisphosphate <=> Glycerone phosphate + D-Glyceraldehyde 3-phosphate (R01068, EC 4.1.2.13). Catalysed by fructose-bisphosphate aldolase, class II: fba (CH67_1504).
- D-Glyceraldehyde 3-phosphate <=> Glycerone phosphate (R01015, EC 5.3.1.1). Catalysed by triosephosphate isomerase (TIM): tpiA (CH67_49).
- D-Fructose 1-phosphate <=> Glycerone phosphate + D-Glyceraldehyde (R02568, EC 4.1.2.13). Catalysed by fructose-bisphosphate aldolase, class II: fba.

## Modules complete in this genome
- GDP-Man biosynthesis, Fru-6P => GDP-Man (M01000)
